AGORA2 Aeromonas veronii AMC35: Tyrosine metabolism
Organism: Aeromonas veronii AMC35
10 reactions and 38 genes.

1. 3, 4-Dihydroxyphenylethyleneglycol:NAD+ Oxidoreductase (34DHOXPEGOX), EC 1.1.1.1
   3,4-Dihydroxymandelaldehyde + H+ + NADH <=> 3,4-Dihydroxyphenylethyleneglycol + NAD+  (cytosol)
   Genes: WP_005350286.1 or WP_005359322.1 or HMPREF1170_RS15770 or HMPREF1170_RS08785 or WP_005361347.1 or WP_005361660.1 or HMPREF1170_RS15610 or WP_005361651.1

2. Arogenate dehydrogenase (NAD+) (L_AROND), EC 1.3.1.43
   L-Arogenate + NAD+ <=> CO2 + NADH + L-tyrosine  (cytosol)
   Genes: 1073385.3.3084_10_23.peg

3. 2-iminoacetate synthase (2IMZS)
   S-Adenosyl-L-methionine + NADPH + L-tyrosine <=> 5-Deoxyadenosine + H+ + Iminoglycine + L-methionine + NADP+ + p-Cresol  (cytosol)
   Genes: 1073385.3.865.peg

4. Tyrosine Transaminase (TYRTA), EC 2.6.1.1, 2.6.1.5, 2.6.1.57, 2.6.1.9
   2-Oxoglutarate + L-tyrosine <=> 3-(4-hydroxyphenyl)pyruvate + L-glutamate  (cytosol)
   Genes: 1073385.3.1960_21.peg or 1073385.3.1990_16_21.peg or 1073385.3.1990_16_21.peg or 1073385.3.2589_20.peg or 1073385.3.3212_21.peg or 1073385.3.3787_21.peg or 1073385.3.847_21.peg

5. 4-Hydroxyphenylpyruvate:Oxygen Oxidoreductase (34HPPOR), EC 1.13.11.27
   3-(4-hydroxyphenyl)pyruvate + O2 => CO2 + homogentisate  (cytosol)
   Genes: (WP_005352890.1 or HMPREF1170_RS14950) or (WP_005352890.1 or HMPREF1170_RS14950)

6. Homogentisate:Oxygen 1, 2-Oxidoreductase (Decyclizing) (HGNTOR), EC 1.13.11.5
   homogentisate + O2 => 4-maleylacetoacetate + H+  (cytosol)
   Genes: WP_005361404.1 or HMPREF1170_RS14945

7. 3-Maleylpyruvate cis-trans-isomerase (MPTI)
   Maleylpyruvate <=> 3-Fumarylpyruvate  (cytosol)
   Genes: FOB40_RS20675 [WP_005347462.1] or WP_042053243.1 or WP_005360073.1

8. prephenate dehydrogenase (PPND), EC 1.3.1.12
   NAD+ + Prephenate => 3-(4-hydroxyphenyl)pyruvate + CO2 + NADH  (cytosol)
   Genes: 1073385.3.3084_10_23.peg

9. PrephenateNADP+ oxidoreductase(decarboxylating) (PPND2), EC 1.3.1.13
   NADP+ + Prephenate => 3-(4-hydroxyphenyl)pyruvate + CO2 + NADPH  (cytosol)
   Genes: HMPREF1170_RS15475

10. ATP:[protein]-L-tyrosine O-phosphotransferase (receptor-type) (PTPT)
   ATP + H+ + Protein tyrosine <=> Protein Tyrosine Phosphate + ADP  (cytosol)
   Genes: WP_005359676.1 or WP_005358276.1 or WP_005357608.1 or WP_005357165.1 or WP_005361847.1 or WP_033137194.1 or WP_005360603.1 or WP_005358863.1 or WP_005359084.1 or FOB40_RS16215 [WP_005339828.1] or WP_005357149.1 or WP_005362739.1 or WP_041235030.1 or WP_005361852.1

Genes: 1073385.3.865.peg, WP_005350286.1, WP_005359322.1, HMPREF1170_RS15770, HMPREF1170_RS08785, WP_005361347.1, WP_005361660.1, HMPREF1170_RS15610, WP_005361651.1, WP_005352890.1, HMPREF1170_RS14950, WP_005361404.1, HMPREF1170_RS14945, 1073385.3.3084_10_23.peg, FOB40_RS20675, WP_042053243.1, WP_005360073.1, HMPREF1170_RS15475, WP_005359676.1, WP_005358276.1, WP_005357608.1, WP_005357165.1, WP_005361847.1, WP_033137194.1, WP_005360603.1, WP_005358863.1, WP_005359084.1, FOB40_RS16215, WP_005357149.1, WP_005362739.1, WP_041235030.1, WP_005361852.1, 1073385.3.1960_21.peg, 1073385.3.1990_16_21.peg, 1073385.3.2589_20.peg, 1073385.3.3212_21.peg, 1073385.3.3787_21.peg, 1073385.3.847_21.peg